One subsystem of Path2Models BMID000000141532, a genome-scale metabolic model of Coxiella burnetii (strain Dugway 5J108-111): 5 reactions and 10 genes.
The model assigns no subsystems; reactions are grouped by the KEGG pathway of their KEGG reaction, so a group may be only a fragment of its pathway. Arrows are two-way because the pipeline did not curate directions.

reaction | equation | compartment | EC | gene rule | PMID
D-Ribulose-5-phosphate 3-epimerase | D-xylulose 5-phosphate(2-) <-> D-ribulose 5-phosphate(2-) | intracellular | 5.1.3.1 | CBUD_0103 or MetaCyc_GJTP_106_MONOMER | -
ATP:D-xylulose 5-phosphotransferase | H(+) + D-xylulose 5-phosphate(2-) + ADP <-> ATP + D-Xylulose | intracellular | 2.7.1.17 | CBUD_1732 | -
D-xylose aldose-ketose-isomerase | D-xylose <-> D-Xylulose | intracellular | 5.3.1.5 | CBUD_1733 | -
UTP:alpha-D-glucose-1-phosphate uridylyltransferase | H(+) + diphosphate(3-) + UDP-D-glucose(2-) <-> H(+) + UTP (3-) + alpha-D-glucose 1-phosphate(2-) | intracellular | 2.7.7.9 | CBUD_0914 or MetaCyc_GJTP_973_MONOMER | -
UDP-glucose:NAD+ 6-oxidoreductase | H2O + UDP-D-glucose(2-) + 2 NAD(+) <-> 3 H(+) + 2 NADH(2-) + UDP-alpha-D-glucuronate(3-) | intracellular | 1.1.1.22 | CBUD_0693 or CBUD_0911 or MetaCyc_GJTP_737_MONOMER or MetaCyc_GJTP_970_MONOMER | -

Subsystem: Pentose and glucuronate interconversions